One subsystem of Path2Models BMID000000140529, a genome-scale metabolic model of Nitrosomonas sp. AL212: 4 reactions and 2 genes.
The model assigns no subsystems; reactions are grouped by the KEGG pathway of their KEGG reaction, so a group may be only a fragment of its pathway. Arrows are two-way because the pipeline did not curate directions.

- H(+) + NADH(2-) + acetyl-CoA(4-) <-> CoA + acetaldehyde + NAD(+) in the intracellular. acetaldehyde:NAD+ oxidoreductase (CoA-acetylating) (EC 1.2.1.10), no gene assigned. KEGG R00228.
- pyruvate + acetaldehyde <-> 4-hydroxy-2-oxopentanoate in the intracellular. 4-hydroxy-2-oxopentanoate pyruvate-lyase (acetaldehyde-forming) (EC 4.1.3.39), encoded by MetaCyc_GHZ8_576_MONOMER. KEGG R00750.
- H2O + 2-Hydroxy-2,4-pentadienoate <-> 4-hydroxy-2-oxopentanoate in the intracellular. R02601 (EC 4.2.1.-, 4.2.1.80), no gene assigned. KEGG R02601.
- (3E)-2-oxohex-3-enedioate <-> (3E)-2-oxohex-3-enedioate in the intracellular. R03966 (EC 5.3.2.-, 5.3.2.6), encoded by NAL212_2510. KEGG R03966.

Subsystem: Dioxin degradation